Peptidoglycan biosynthesis in an organism or community that the file does not name
Subsystem of compared_prob_original (marichards/methanococcus), a genome-scale metabolic model of an organism or community that the file does not name. It holds 3 reactions and 3 genes.
The model file names no subsystems; reactions are grouped by the subsystem or pathway that their identifiers have in BiGG, VMH, KEGG or MetaCyc, so a group may be only a fragment of its pathway.

1. Undecaprenyl-diphosphate phosphohydrolase (rxn03901_c0), EC 3.6.1.27
   H2O + Bactoprenyl_diphosphate → H + Phosphate + Undecaprenylphosphate  (cytosol)
   Genes: fig|267377.1.peg.1144

2. UDPMurAc(oyl-L-Ala-D-gamma-Glu-L-Lys-D-Ala-D-Ala):undecaprenyl- (rxn03904_c0), EC 2.7.8.13
   Undecaprenylphosphate + UDP-N-acetylmuramoyl-L-alanyl-D-glutamyl-6-carboxy-L-lysyl-D-alanyl-_D-alanine → UMP + Undecaprenyl-diphospho-N-acetylmuramoyl-L-alanyl-D-glutamyl-meso-2-6-diaminopimeloyl-D-alanyl-D-alanine  (cytosol)
   Genes: fig|267377.1.peg.1423

3. UDP-N-acetylglucosamine-N-acetylmuramyl-(pentapeptide)pyrophosphoryl-undecaprenol N-acetylglucosamine transferase (rxn03408_c0), EC 2.4.1.227
   UDP-N-acetylglucosamine + Undecaprenyl-diphospho-N-acetylmuramoyl-L-alanyl-D-glutamyl-meso-2-6-diaminopimeloyl-D-alanyl-D-alanine → UDP + Undecaprenyl-diphospho-N-acetylmuramoyl-N-acetylglucosamine-L-ala-D-glu-meso-2-6-diaminopimeloyl-D-ala-D-ala  (cytosol)
   Genes: fig|267377.1.peg.403